230 (emmaatlls/git_repository_emma): Starch and sucrose metabolism
Organism: an organism or community that the file does not name
10 reactions and 9 genes.
The model file names no subsystems; reactions are grouped by the subsystem or pathway that their identifiers have in BiGG, VMH, KEGG or MetaCyc, so a group may be only a fragment of its pathway.

1. Beta-glucosidase (BGLA), EC 3.2.1.21, 3.2.1.74
   Cellobiose + H2O ⇌ 2 D-Glucose  (cytosol)
   Genes: OLAFBI_01278 or OLAFBI_02074

2. Maltose 6  phosphate glucosidase (MAL6PG), EC 3.2.1.122
   H2O + Maltose 6'-phosphate ⇌ D-Glucose 6-phosphate + D-Glucose  (cytosol)

3. Beta-fructofuranosidase (FFSD1r)
   H2O + Alpha,alpha'-Trehalose 6-phosphate ⇌ D-Fructose + D-Glucose 6-phosphate  (cytosol)

4. RXN-12960 (MAK)
   ATP + Maltose ⇌ ADP + H+ + Alpha-maltose 1-phosphate  (cytosol)
   Genes: OLAFBI_03250

5. Maltosyltransferase  4 units specific (MALTT)
   2 Alpha-maltose 1-phosphate → Glycogen 4 units linear glucan + 2 Phosphate  (cytosol)
   Genes: OLAFBI_03250

6. Glycogen phosphorylase  4 units (GLCP3)
   Glycogen 4 units linear glucan + 4 Phosphate → 4 D-Glucose 1-phosphate  (cytosol)

7. Alpha glucosidase (MALT), EC 3.2.1.20
   H2O + Maltose → 2 D-Glucose  (cytosol)
   Genes: OLAFBI_00003 or OLAFBI_00769 or OLAFBI_03248

8. Maltose phosphorylase (MPL), EC 2.4.1.8
   Maltose + Phosphate → Beta D Glucose 1 phosphate + D-Glucose  (cytosol)
   Genes: OLAFBI_03445

9. PGMT_2
   Beta D Glucose 1 phosphate → D-Glucose 6-phosphate  (cytosol)
   Genes: OLAFBI_03446

10. MNXR86162 (PEPA)
   Maltose + Phosphate → H2O + Maltose 6'-phosphate  (cytosol)
   Genes: OLAFBI_02079

Genes: OLAFBI_01278, OLAFBI_02074, OLAFBI_03250, OLAFBI_00003, OLAFBI_00769, OLAFBI_03248, OLAFBI_03445, OLAFBI_02079, OLAFBI_03446